Metabolic pathways - Edwardsiella tarda (part 4 of 8)
KEGG pathway etd01100
Organism: Edwardsiella tarda (Prokaryotes > Bacteria > Enterobacteria > Edwardsiella)
Genes are placed on KEGG's reference pathway by orthology. The organism may not use every step.

[Lipoic acid biosynthesis, plants and bacteria, octanoyl-ACP => dihydrolipoyl-E2/H (module M00881, complete in this genome)]
4. [Glycine cleavage system H]-N6-octanoyl-L-lysine <=> Dihydrolipoylprotein. [Glycine cleavage system H]-N6-octanoyl-L-lysine + [Fe-S] cluster scaffold protein carrying a [4Fe-4S]2+ cluster + 2 S-Adenosyl-L-methionine + 2 Reduced [2Fe-2S] ferredoxin + 8 H+ <=> Dihydrolipoylprotein + [Fe-S] cluster scaffold protein + 2 Hydrogen sulfide + 4 Fe2+ + 2 L-Methionine + 2 5'-Deoxyadenosine + 2 Oxidized [2Fe-2S] ferredoxin (R12424, EC 2.8.1.8). Catalysed by lipoyl synthase: ETAF_2389.

[Guanine ribonucleotide degradation, GMP => Urate (module M00959, complete in this genome)]
1. GMP <=> Guanosine. GMP + H2O <=> Guanosine + Orthophosphate (R01227, EC 3.1.3.5, 3.1.3.-). Catalysed by 5'-nucleotidase: nagD; 5'/3'-nucleotidase: surE; 5'-nucleotidase / UDP-sugar diphosphatase: UDP-sugar hydrolase; GMP/IMP 5'-nucleotidase: ETAF_2960.
2. Guanosine <=> Guanine. Guanosine + Orthophosphate <=> Guanine + alpha-D-Ribose 1-phosphate (R02147, EC 2.4.2.1). Catalysed by purine-nucleoside phosphorylase: ETAF_2519; purine-nucleoside phosphorylase: ETAF_0440; purine-nucleoside/S-methyl-5'-thioadenosine phosphorylase / adenosine deaminase: ETAF_2568; purine/pyrimidine-nucleoside phosphorylase: yaiE.
3. Guanine <=> Xanthine. Guanine + H2O <=> Xanthine + Ammonia (R01676, EC 3.5.4.3). Catalysed by guanine deaminase: ETAF_0797, ETAF_2855.
4. Xanthine <=> Urate. Reaction R02103 (ETAF_0537, ETAF_0536, ETAF_0535), as in step 7 of module M00958.

[Thiamine salvage pathway, HMP/HET => TMP (module M00899, complete in this genome)]
1. 5-(2-Hydroxyethyl)-4-methylthiazole <=> 4-Methyl-5-(2-phosphooxyethyl)thiazole. ATP + 5-(2-Hydroxyethyl)-4-methylthiazole <=> ADP + 4-Methyl-5-(2-phosphooxyethyl)thiazole (R04448, EC 2.7.1.50). Catalysed by hydroxyethylthiazole kinase: ETAF_0986.
2. New starting compound: 4-Amino-5-hydroxymethyl-2-methylpyrimidine <=> 4-Amino-2-methyl-5-(phosphooxymethyl)pyrimidine. ATP + 4-Amino-5-hydroxymethyl-2-methylpyrimidine <=> ADP + 4-Amino-2-methyl-5-(phosphooxymethyl)pyrimidine (R03471, EC 2.7.1.49). Catalysed by hydroxymethylpyrimidine/phosphomethylpyrimidine kinase: ETAF_0987.
3. 4-Amino-2-methyl-5-(phosphooxymethyl)pyrimidine <=> 4-Amino-5-hydroxymethyl-2-methylpyrimidine diphosphate. ATP + 4-Amino-2-methyl-5-(phosphooxymethyl)pyrimidine <=> ADP + 4-Amino-5-hydroxymethyl-2-methylpyrimidine diphosphate (R04509, EC 2.7.4.7). Catalysed by hydroxymethylpyrimidine/phosphomethylpyrimidine kinase: ETAF_0987.
4. 4-Amino-5-hydroxymethyl-2-methylpyrimidine diphosphate + 4-Methyl-5-(2-phosphooxyethyl)thiazole <=> Thiamin monophosphate. 4-Amino-5-hydroxymethyl-2-methylpyrimidine diphosphate + 4-Methyl-5-(2-phosphooxyethyl)thiazole <=> Diphosphate + Thiamin monophosphate (R03223, EC 2.5.1.3). Catalysed by thiamine-phosphate pyrophosphorylase: ETAF_0150.

[dTDP-D-Fuc4NAc biosynthesis, Glc-1P => dTDP-D-Fuc4NAc (module M01025, complete in this genome)]
1. D-Glucose 1-phosphate <=> dTDP-glucose. dTTP + D-Glucose 1-phosphate <=> Diphosphate + dTDP-glucose (R02328, EC 2.7.7.24). Catalysed by glucose-1-phosphate thymidylyltransferase: ETAF_0079.
2. dTDP-glucose <=> dTDP-4-oxo-6-deoxy-D-glucose. dTDP-glucose <=> dTDP-4-oxo-6-deoxy-D-glucose + H2O (R06513, EC 4.2.1.46). Catalysed by dTDP-glucose 4,6-dehydratase: ETAF_0078.
3. dTDP-4-oxo-6-deoxy-D-glucose <=> dTDP-4-amino-4,6-dideoxy-D-galactose. dTDP-4-amino-4,6-dideoxy-D-galactose + 2-Oxoglutarate <=> dTDP-4-oxo-6-deoxy-D-glucose + L-Glutamate (R04438, EC 2.6.1.59). Catalysed by dTDP-4-amino-4,6-dideoxygalactose transaminase: rffA (ETAF_0081).
4. dTDP-4-amino-4,6-dideoxy-D-galactose <=> dTDP-4-acetamido-4,6-dideoxy-alpha-D-galactose. Acetyl-CoA + dTDP-4-amino-4,6-dideoxy-D-galactose <=> CoA + dTDP-4-acetamido-4,6-dideoxy-alpha-D-galactose (R10142, EC 2.3.1.210). Catalysed by dTDP-4-amino-4,6-dideoxy-D-galactose acyltransferase: rffC (ETAF_0080).

[Serine biosynthesis, glycerate-3P => serine (module M00020, complete in this genome)]
1. 3-Phospho-D-glycerate <=> 3-Phosphonooxypyruvate. 3-Phospho-D-glycerate + NAD+ <=> 3-Phosphonooxypyruvate + NADH + H+ (R01513, EC 1.1.1.95). Catalysed by D-3-phosphoglycerate dehydrogenase / 2-oxoglutarate reductase: ETAF_2679.
2. 3-Phosphonooxypyruvate <=> O-Phospho-L-serine. O-Phospho-L-serine + 2-Oxoglutarate <=> 3-Phosphonooxypyruvate + L-Glutamate (R04173, EC 2.6.1.52). Catalysed by phosphoserine aminotransferase: ETAF_1970.
3. O-Phospho-L-serine <=> L-Serine. O-Phospho-L-serine + H2O <=> L-Serine + Orthophosphate (R00582, EC 3.1.3.3). Catalysed by phosphoserine phosphatase: ETAF_0489.

[Phenylalanine biosynthesis, chorismate => phenylpyruvate => phenylalanine (module M00024, complete in this genome)]
1. Chorismate <=> Prephenate (R01715, EC 5.4.99.5). Catalysed by chorismate mutase: ETAF_2770; chorismate mutase / prephenate dehydratase: ETAF_2573; chorismate mutase / prephenate dehydrogenase: ETAF_2574.
2. Prephenate <=> Phenylpyruvate. Prephenate <=> Phenylpyruvate + H2O + CO2 (R01373, EC 4.2.1.51). Catalysed by chorismate mutase / prephenate dehydratase: ETAF_2573.
3. Phenylpyruvate <=> L-Phenylalanine. L-Phenylalanine + 2-Oxoglutarate <=> Phenylpyruvate + L-Glutamate (R00694, EC 2.6.1.1, 2.6.1.57, 2.6.1.9). Catalysed by aspartate aminotransferase: ETAF_1149; histidinol-phosphate aminotransferase: ETAF_0399, ETAF_2054; aromatic-amino-acid transaminase: ETAF_2875.

[Tyrosine biosynthesis, chorismate => HPP => tyrosine (module M00025, complete in this genome)]
1. Chorismate <=> Prephenate. Reaction R01715 (ETAF_2770, ETAF_2573, ETAF_2574), as in step 1 of module M00024.
2. Prephenate <=> 3-(4-Hydroxyphenyl)pyruvate. Prephenate + NAD+ <=> 3-(4-Hydroxyphenyl)pyruvate + CO2 + NADH + H+ (R01728, EC 1.3.1.12). Catalysed by chorismate mutase / prephenate dehydrogenase: ETAF_2574.
3. 3-(4-Hydroxyphenyl)pyruvate <=> L-Tyrosine. L-Tyrosine + 2-Oxoglutarate <=> 3-(4-Hydroxyphenyl)pyruvate + L-Glutamate (R00734, EC 2.6.1.1, 2.6.1.57, 2.6.1.9). Catalysed by aspartate aminotransferase: ETAF_1149; histidinol-phosphate aminotransferase: ETAF_0399, ETAF_2054; aromatic-amino-acid transaminase: ETAF_2875.

[Proline biosynthesis, glutamate => proline (module M00015, complete in this genome)]
1. L-Glutamate <=> L-Glutamyl 5-phosphate. ATP + L-Glutamate <=> ADP + L-Glutamyl 5-phosphate (R00239, EC 2.7.2.11). Catalysed by glutamate 5-kinase: ETAF_0738.
2. L-Glutamyl 5-phosphate <=> L-Glutamate 5-semialdehyde. L-Glutamate 5-semialdehyde + Orthophosphate + NADP+ <=> L-Glutamyl 5-phosphate + NADPH + H+ (R03313, EC 1.2.1.41). Catalysed by glutamate-5-semialdehyde dehydrogenase: ETAF_0739.
3. L-Glutamate 5-semialdehyde <=> (S)-1-Pyrroline-5-carboxylate. L-Glutamate 5-semialdehyde <=> (S)-1-Pyrroline-5-carboxylate + H2O (R03314). Non-enzymatic.
4. (S)-1-Pyrroline-5-carboxylate <=> L-Proline. L-Proline + NADP+ <=> (S)-1-Pyrroline-5-carboxylate + NADPH + H+ (R01251, EC 1.5.1.2). Catalysed by pyrroline-5-carboxylate reductase: ETAF_3082.

[Phosphatidylethanolamine (PE) biosynthesis, PA => PS => PE (module M00093, complete in this genome)]
1. Phosphatidate <=> CDP-diacylglycerol. CTP + Phosphatidate <=> Diphosphate + CDP-diacylglycerol (R01799, EC 2.7.7.41). Catalysed by phosphatidate cytidylyltransferase: ETAF_0685.
2. CDP-diacylglycerol <=> Phosphatidylserine. CDP-diacylglycerol + L-Serine <=> CMP + Phosphatidylserine (R01800, EC 2.7.8.8). Catalysed by CDP-diacylglycerol---serine O-phosphatidyltransferase: ETAF_0506.
3. Phosphatidylserine <=> Phosphatidylethanolamine. Phosphatidylserine <=> Phosphatidylethanolamine + CO2 (R02055, EC 4.1.1.65). Catalysed by phosphatidylserine decarboxylase: ETAF_0295, ETAF_1744.

[Arginine biosynthesis, ornithine => arginine (module M00844, complete in this genome)]
1. Carbamoyl phosphate + L-Ornithine <=> L-Citrulline. Carbamoyl phosphate + L-Ornithine <=> Orthophosphate + L-Citrulline (R01398, EC 2.1.3.3). Catalysed by ornithine carbamoyltransferase: ETAF_2806.
2. L-Citrulline + L-Aspartate <=> N-(L-Arginino)succinate. ATP + L-Citrulline + L-Aspartate <=> AMP + Diphosphate + N-(L-Arginino)succinate (R01954, EC 6.3.4.5). Catalysed by argininosuccinate synthase: ETAF_3142.
3. N-(L-Arginino)succinate <=> L-Arginine + Fumarate. N-(L-Arginino)succinate <=> Fumarate + L-Arginine (R01086, EC 4.3.2.1). Catalysed by argininosuccinate lyase: ETAF_3141.

[CMP-Neu5Ac biosynthesis, bacteria, UDP-GlcNAc => CMP-Neu5Ac (module M00922, complete in this genome)]
1. UDP-N-acetyl-alpha-D-glucosamine <=> N-Acetyl-D-mannosamine. UDP-N-acetyl-alpha-D-glucosamine + H2O <=> N-Acetyl-D-mannosamine + UDP (R00414, EC 3.2.1.183). Catalysed by UDP-N-acetylglucosamine 2-epimerase (hydrolysing): ETAF_1124.
2. N-Acetyl-D-mannosamine <=> N-Acetylneuraminate. N-Acetylneuraminate + Orthophosphate <=> N-Acetyl-D-mannosamine + Phosphoenolpyruvate + H2O (R01804, EC 2.5.1.56). Catalysed by N-acetylneuraminate synthase: ETAF_1122.
3. N-Acetylneuraminate <=> CMP-N-acetylneuraminate. CTP + N-Acetylneuraminate <=> Diphosphate + CMP-N-acetylneuraminate (R01117, EC 2.7.7.43). Catalysed by N-acylneuraminate cytidylyltransferase: ETAF_1123.

[Cysteine biosynthesis, serine => cysteine (module M00021, complete in this genome)]
1. L-Serine <=> O-Acetyl-L-serine. L-Serine + Acetyl-CoA <=> O-Acetyl-L-serine + CoA (R00586, EC 2.3.1.30). Catalysed by serine O-acetyltransferase: ETAF_1770, ETAF_3118.
2. O-Acetyl-L-serine + Hydrogen sulfide <=> L-Cysteine. O-Acetyl-L-serine + Hydrogen sulfide <=> L-Cysteine + Acetate (R00897, EC 2.5.1.47). Catalysed by cysteine synthase: ETAF_1059.

[C10-C20 isoprenoid biosynthesis, bacteria (module M00364, complete in this genome)]
1. Dimethylallyl diphosphate + Isopentenyl diphosphate <=> Geranyl diphosphate. Dimethylallyl diphosphate + Isopentenyl diphosphate <=> Diphosphate + Geranyl diphosphate (R01658, EC 2.5.1.1). Catalysed by farnesyl diphosphate synthase: ETAF_0913.
2. Geranyl diphosphate + Isopentenyl diphosphate <=> trans,trans-Farnesyl diphosphate. Geranyl diphosphate + Isopentenyl diphosphate <=> Diphosphate + trans,trans-Farnesyl diphosphate (R02003, EC 2.5.1.10). Catalysed by farnesyl diphosphate synthase: ETAF_0913.
3. trans,trans-Farnesyl diphosphate + Isopentenyl diphosphate <=> Geranylgeranyl diphosphate. Reaction R02061. No gene is listed for this step.

[Cysteine biosynthesis, homocysteine + serine => cysteine (module M00338, complete in this genome)]
1. L-Serine + L-Homocysteine <=> L-Cystathionine. L-Serine + L-Homocysteine <=> L-Cystathionine + H2O (R01290, EC 4.2.1.22). Catalysed by cystathionine beta-synthase: uptG (ETAF_1740).
2. L-Cystathionine <=> L-Cysteine. L-Cystathionine + H2O <=> L-Cysteine + Ammonia + 2-Oxobutanoate (R01001, EC 4.4.1.1). Catalysed by cystathionine gamma-lyase: ETAF_1741.

[Glutathione biosynthesis, glutamate => glutathione (module M00118, complete in this genome)]
1. L-Glutamate <=> gamma-L-Glutamyl-L-cysteine. ATP + L-Glutamate + L-Cysteine <=> ADP + Orthophosphate + gamma-L-Glutamyl-L-cysteine (R00894, EC 6.3.2.2). Catalysed by glutamate---cysteine ligase: ETAF_2591.
2. gamma-L-Glutamyl-L-cysteine <=> Glutathione. ATP + gamma-L-Glutamyl-L-cysteine + Glycine <=> ADP + Orthophosphate + Glutathione (R00497, EC 6.3.2.3). Catalysed by glutathione synthase: ETAF_0241.

[Phosphate acetyltransferase-acetate kinase pathway, acetyl-CoA => acetate (module M00579, complete in this genome)]
1. Acetyl-CoA <=> Acetyl phosphate. Acetyl-CoA + Orthophosphate <=> CoA + Acetyl phosphate (R00230, EC 2.3.1.8). Catalysed by phosphate acetyltransferase: ETAF_2169.
2. Acetyl phosphate <=> Acetate. ATP + Acetate <=> ADP + Acetyl phosphate (R00315, EC 2.7.2.1). Catalysed by acetate kinase: ETAF_2168.

[Glycogen degradation, glycogen => glucose-6P (module M00855, complete in this genome)]
1. Starch <=> D-Glucose 1-phosphate. Starch + Orthophosphate <=> Amylose + D-Glucose 1-phosphate (R02111, EC 2.4.1.1). Catalysed by glycogen phosphorylase: ETAF_2417, ETAF_2992, ETAF_2999; 4-alpha-glucanotransferase: ETAF_2993; glycogen debranching enzyme: ETAF_2996.
2. D-Glucose 1-phosphate <=> D-Glucose 6-phosphate (R08639, EC 5.4.2.2). Catalysed by phosphoglucomutase: ETAF_2346.

[Proline degradation, proline => glutamate (module M00970, complete in this genome)]
1. L-Proline <=> (S)-1-Pyrroline-5-carboxylate. L-Proline + Quinone <=> (S)-1-Pyrroline-5-carboxylate + Hydroquinone (R01253, EC 1.5.5.2). Catalysed by RHH-type transcriptional regulator, proline utilization regulon repressor / proline dehydrogenase / delta 1-pyrroline-5-carboxylate dehydrogenase: ETAF_1499.
2. (S)-1-Pyrroline-5-carboxylate <=> L-Glutamate 5-semialdehyde. L-Glutamate 5-semialdehyde <=> (S)-1-Pyrroline-5-carboxylate + H2O (R03314). Non-enzymatic.
3. L-Glutamate 5-semialdehyde <=> L-Glutamate. L-Glutamate 5-semialdehyde + NADP+ + H2O <=> L-Glutamate + NADPH + H+ (R13148, EC 1.2.1.88). Catalysed by RHH-type transcriptional regulator, proline utilization regulon repressor / proline dehydrogenase / delta 1-pyrroline-5-carboxylate dehydrogenase: ETAF_1499.

[UDP-ManNAcA biosynthesis, UDP-GlcNAc => UDP-ManNAcA (module M01014, complete in this genome)]
1. UDP-N-acetyl-alpha-D-glucosamine <=> UDP-N-acetyl-D-mannosamine (R00420, EC 5.1.3.14). Catalysed by UDP-N-acetylglucosamine 2-epimerase (non-hydrolysing): ETAF_0076.
2. UDP-N-acetyl-D-mannosamine <=> UDP-N-acetyl-D-mannosaminouronate. UDP-N-acetyl-D-mannosamine + 2 NAD+ + H2O <=> UDP-N-acetyl-D-mannosaminouronate + 2 NADH + 2 H+ (R03317, EC 1.1.1.336). Catalysed by UDP-N-acetyl-D-mannosaminuronic acid dehydrogenase: ETAF_0077.

[Cobalamin biosynthesis, anaerobic, uroporphyrinogen III => sirohydrochlorin => cobyrinate a,c-diamide (module M00924, partly present)]
1. Uroporphyrinogen III <=> Precorrin 2. Reaction R03194 (ETAF_2944, ETAF_0088), as in step 6 of module M00846.
2. Precorrin 2 <=> Sirohydrochlorin. Reaction R03947 (ETAF_2944), as in step 7 of module M00846.
3. Sirohydrochlorin <=> Cobalt-sirohydrochlorin. Sirohydrochlorin + Cobalt ion <=> Cobalt-sirohydrochlorin + 2 H+ (R05807, EC 4.99.1.3). Catalysed by sirohydrochlorin cobaltochelatase: cbiK (ETAF_1803).
4. Cobalt-sirohydrochlorin <=> Cobalt-factor III. Cobalt-sirohydrochlorin + S-Adenosyl-L-methionine <=> Cobalt-factor III + S-Adenosyl-L-homocysteine (R05808, EC 2.1.1.151). Catalysed by precorrin-2/cobalt-factor-2 C20-methyltransferase: ETAF_1802.
5. Cobalt-factor III <=> Cobalt-precorrin 4. S-Adenosyl-L-methionine + Cobalt-factor III + Reduced acceptor <=> S-Adenosyl-L-homocysteine + Cobalt-precorrin 4 + Acceptor (R11580, EC 2.1.1.272). Catalysed by precorrin-3B C17-methyltransferase / cobalt-factor III methyltransferase: ETAF_1805.
6. Cobalt-precorrin 4 <=> Cobalt-precorrin 5A. Cobalt-precorrin 4 + S-Adenosyl-L-methionine <=> Cobalt-precorrin 5A + S-Adenosyl-L-homocysteine (R05810, EC 2.1.1.271). Catalysed by precorrin-4/cobalt-precorrin-4 C11-methyltransferase: ETAF_1807.
7. Cobalt-precorrin 5A <=> Cobalt-precorrin 5B. Cobalt-precorrin 5A + H2O <=> Cobalt-precorrin 5B + Acetaldehyde (R07772, EC 3.7.1.12). Catalysed by cobalt-precorrin 5A hydrolase: cbiG (ETAF_1806).
8. Cobalt-precorrin 5B <=> Cobalt-precorrin 6. Cobalt-precorrin 5B + S-Adenosyl-L-methionine <=> Cobalt-precorrin 6 + S-Adenosyl-L-homocysteine (R07773, EC 2.1.1.195). Catalysed by cobalt-precorrin-5B (C1)-methyltransferase: ETAF_1810.
9. Cobalt-precorrin 6 <=> Cobalt-dihydro-precorrin 6. Cobalt-precorrin 6 + NADH + H+ <=> Cobalt-dihydro-precorrin 6 + NAD+ (R05812, EC 1.3.1.106). Catalysed by precorrin-6A/cobalt-precorrin-6A reductase: ETAF_1804.
10. Cobalt-dihydro-precorrin 6 <=> Cobalt-precorrin 7. Cobalt-dihydro-precorrin 6 + S-Adenosyl-L-methionine <=> Cobalt-precorrin 7 + S-Adenosyl-L-homocysteine + CO2 (R07774, EC 2.1.1.196). Catalysed by cobalt-precorrin-6B (C15)-methyltransferase: ETAF_1808.
11. Cobalt-precorrin 7 <=> Cobalt-precorrin 8. Cobalt-precorrin 7 + S-Adenosyl-L-methionine <=> Cobalt-precorrin 8 + S-Adenosyl-L-homocysteine (R07775, EC 2.1.1.289). Catalysed by cobalt-precorrin-7 (C5)-methyltransferase: ETAF_1809.
12. Cobalt-precorrin 8 <=> Cobyrinate (R05814, EC 5.4.99.60). Catalysed by precorrin-8X/cobalt-precorrin-8 methylmutase: ETAF_1811.
13. Cobyrinate <=> Cob(II)yrinate a,c diamide. Cobyrinate + 2 L-Glutamine + 2 ATP + 2 H2O <=> Cob(II)yrinate a,c diamide + 2 L-Glutamate + 2 ADP + 2 Orthophosphate (R05815, EC 6.3.5.11). Catalysed by cobyrinic acid a,c-diamide synthase: ETAF_1813.

[Reductive citrate cycle (Arnon-Buchanan cycle) (module M00173, partly present)]
1. Acetyl-CoA <=> Pyruvate. Reaction R01196 (ETAF_1607, ETAF_2248), as in the alternative to steps 1-3 of module M00307. Alternatively: Reaction R10866 (ETAF_1607, ETAF_2248), as in the alternative to steps 1-3 of module M00307.
2. Pyruvate <=> Phosphoenolpyruvate. ATP + Pyruvate + H2O <=> AMP + Phosphoenolpyruvate + Orthophosphate (R00199, EC 2.7.9.2). Catalysed by pyruvate, water dikinase: ETAF_1617.
3. Phosphoenolpyruvate <=> Oxaloacetate. Orthophosphate + Oxaloacetate <=> H2O + Phosphoenolpyruvate + CO2 (R00345, EC 4.1.1.31). Catalysed by phosphoenolpyruvate carboxylase: ETAF_3146.
4. Oxaloacetate <=> (S)-Malate. Reaction R00342 (ETAF_0341), as in step 10 of module M00009.
5. (S)-Malate <=> Fumarate. Reaction R01082 (ETAF_1912, ETAF_1545), as in step 9 of module M00009.
6. Fumarate <=> Succinate. Reaction R02164 (ETAF_2327, ETAF_2326, ETAF_2329, ETAF_2328, ETAF_0292, ETAF_0291, ETAF_0290, ETAF_0289), as in step 8 of module M00009.
7. Succinate <=> Succinyl-CoA. Reaction R00405 (ETAF_2322, ETAF_2323), as in step 7 of module M00009.
8. Succinyl-CoA <=> 2-Oxoglutarate. Reaction R01197. No gene is listed for this step.
9. 2-Oxoglutarate <=> Isocitrate. Reaction R00267 (ETAF_1849), as in step 3 of module M00009.
10. Isocitrate <=> cis-Aconitate. Reaction R01900 (ETAF_0608), as in step 2 of module M00009.
11. cis-Aconitate <=> Citrate. Reaction R01325 (ETAF_0608), as in step 2 of module M00009.
12. Citrate <=> (3S)-Citryl-CoA. Reaction R01322. No gene is listed for this step.
13. (3S)-Citryl-CoA <=> Oxaloacetate + Acetyl-CoA. Reaction R00354. No gene is listed for this step.

[Pimeloyl-ACP biosynthesis, BioC-BioH pathway, malonyl-ACP => pimeloyl-ACP (module M00572, partly present)]
1. Malonyl-[acyl-carrier protein] <=> Malonyl-[acp] methyl ester. S-Adenosyl-L-methionine + Malonyl-[acyl-carrier protein] <=> S-Adenosyl-L-homocysteine + Malonyl-[acp] methyl ester (R09543, EC 2.1.1.197). Catalysed by malonyl-CoA O-methyltransferase: bioC (ETAF_2292).
2. Malonyl-[acp] methyl ester <=> 3-Ketoglutaryl-[acp] methyl ester. Malonyl-[acp] methyl ester + Malonyl-[acyl-carrier protein] <=> 3-Ketoglutaryl-[acp] methyl ester + CO2 + Acyl-carrier protein (R10115, EC 2.3.1.179, 2.3.1.41). Catalysed by 3-oxoacyl-[acyl-carrier-protein] synthase I: ETAF_0773, ETAF_2191; 3-oxoacyl-[acyl-carrier-protein] synthase II: ETAF_0770, ETAF_1896.
3. 3-Ketoglutaryl-[acp] methyl ester <=> 3-Hydroxyglutaryl-[acp] methyl ester. 3-Ketoglutaryl-[acp] methyl ester + NADPH + H+ <=> 3-Hydroxyglutaryl-[acp] methyl ester + NADP+ (R10116, EC 1.1.1.100). Catalysed by 3-oxoacyl-[acyl-carrier protein] reductase: ETAF_0771, ETAF_1898, ETAF_2177.
4. 3-Hydroxyglutaryl-[acp] methyl ester <=> Enoylglutaryl-[acp] methyl ester. 3-Hydroxyglutaryl-[acp] methyl ester <=> Enoylglutaryl-[acp] methyl ester + H2O (R10117, EC 4.2.1.59). Catalysed by 3-hydroxyacyl-[acyl-carrier-protein] dehydratase: ETAF_0690.
5. Enoylglutaryl-[acp] methyl ester <=> Glutaryl-[acp] methyl ester. Reaction R10118. No gene is listed for this step.
6. Glutaryl-[acp] methyl ester <=> 3-Ketopimeloyl-[acp] methyl ester. Glutaryl-[acp] methyl ester + Malonyl-[acyl-carrier protein] <=> 3-Ketopimeloyl-[acp] methyl ester + CO2 + Acyl-carrier protein (R10119, EC 2.3.1.179, 2.3.1.41). Catalysed by 3-oxoacyl-[acyl-carrier-protein] synthase I: ETAF_0773, ETAF_2191; 3-oxoacyl-[acyl-carrier-protein] synthase II: ETAF_0770, ETAF_1896.
7. 3-Ketopimeloyl-[acp] methyl ester <=> 3-Hydroxypimeloyl-[acp] methyl ester. 3-Ketopimeloyl-[acp] methyl ester + NADPH + H+ <=> 3-Hydroxypimeloyl-[acp] methyl ester + NADP+ (R10120, EC 1.1.1.100). Catalysed by 3-oxoacyl-[acyl-carrier protein] reductase: ETAF_0771, ETAF_1898, ETAF_2177.
8. 3-Hydroxypimeloyl-[acp] methyl ester <=> Enoylpimeloyl-[acp] methyl ester. 3-Hydroxypimeloyl-[acp] methyl ester <=> Enoylpimeloyl-[acp] methyl ester + H2O (R10121, EC 4.2.1.59). Catalysed by 3-hydroxyacyl-[acyl-carrier-protein] dehydratase: ETAF_0690.
9. Enoylpimeloyl-[acp] methyl ester <=> Pimeloyl-[acyl-carrier protein] methyl ester. Reaction R10122. No gene is listed for this step.
10. Pimeloyl-[acyl-carrier protein] methyl ester <=> Pimeloyl-[acyl-carrier protein]. Pimeloyl-[acyl-carrier protein] methyl ester + H2O <=> Pimeloyl-[acyl-carrier protein] + Methanol (R09725, EC 3.1.1.85). Catalysed by pimeloyl-[acyl-carrier protein] methyl ester esterase: bioH (ETAF_2975).

[Cobalamin biosynthesis, aerobic, uroporphyrinogen III => precorrin 2 => cobyrinate a,c-diamide (module M00925, partly present)]
1. Uroporphyrinogen III <=> Precorrin 2. Reaction R03194 (ETAF_2944, ETAF_0088), as in step 6 of module M00846.
2. Precorrin 2 <=> Precorrin 3A. S-Adenosyl-L-methionine + Precorrin 2 <=> S-Adenosyl-L-homocysteine + Precorrin 3A + H+ (R03948, EC 2.1.1.130). Catalysed by precorrin-2/cobalt-factor-2 C20-methyltransferase: ETAF_1802.
3. Precorrin 3A <=> Precorrin 3B. Reaction R05217. No gene is listed for this step.
4. Precorrin 3B <=> Precorrin 4. S-Adenosyl-L-methionine + Precorrin 3B <=> S-Adenosyl-L-homocysteine + Precorrin 4 (R05180, EC 2.1.1.131). Catalysed by precorrin-3B C17-methyltransferase / cobalt-factor III methyltransferase: ETAF_1805.
5. Precorrin 4 <=> Precorrin 5. S-Adenosyl-L-methionine + Precorrin 4 <=> S-Adenosyl-L-homocysteine + Precorrin 5 (R05181, EC 2.1.1.133). Catalysed by precorrin-4/cobalt-precorrin-4 C11-methyltransferase: ETAF_1807.
6. Precorrin 5 <=> Precorrin 6X. Reaction R05219. No gene is listed for this step.
7. Precorrin 6X <=> Precorrin 6Y. Precorrin 6Y + NADP+ <=> Precorrin 6X + NADPH + H+ (R05150, EC 1.3.1.54). Catalysed by precorrin-6A/cobalt-precorrin-6A reductase: ETAF_1804.
8. Precorrin 6Y <=> Precorrin 8X. Reaction R05149. No gene is listed for this step.
9. Precorrin 8X <=> Hydrogenobyrinate (R05177, EC 5.4.99.61). Catalysed by precorrin-8X/cobalt-precorrin-8 methylmutase: ETAF_1811.
10. Hydrogenobyrinate <=> Hydrogenobyrinate a,c diamide. Hydrogenobyrinate + 2 L-Glutamine + 2 ATP + 2 H2O <=> Hydrogenobyrinate a,c diamide + 2 Orthophosphate + 2 L-Glutamate + 2 ADP (R05224, EC 6.3.5.9). Catalysed by cobyrinic acid a,c-diamide synthase: ETAF_1813.
11. Hydrogenobyrinate a,c diamide <=> Cob(II)yrinate a,c diamide. Reaction R05227. No gene is listed for this step.

[Thiamine biosynthesis, prokaryotes, AIR (+ DXP/tyrosine) => TMP/TPP (module M00127, partly present)]
1. Sulfur-carrier protein <=> Adenylyl-[sulfur-carrier protein]. Reaction R07459. No gene is listed for this step.
2. Adenylyl-[sulfur-carrier protein] <=> Thiocarboxy-[sulfur-carrier protein]. [Enzyme]-S-sulfanylcysteine + Adenylyl-[sulfur-carrier protein] + Reduced acceptor <=> AMP + Thiocarboxy-[sulfur-carrier protein] + [Enzyme]-cysteine + Acceptor (R07461, EC 2.8.1.4). Catalysed by tRNA uracil 4-sulfurtransferase: thiI (ETAF_0915).
3. New starting compound: L-Tyrosine <=> Iminoglycine. Reaction R10246. No gene is listed for this step.
4. 1-Deoxy-D-xylulose 5-phosphate + Iminoglycine + Thiocarboxy-[sulfur-carrier protein] <=> 2-[(2R,5Z)-2-Carboxy-4-methylthiazol-5(2H)-ylidene]ethyl phosphate. Reaction R10247. No gene is listed for this step.
5. 2-[(2R,5Z)-2-Carboxy-4-methylthiazol-5(2H)-ylidene]ethyl phosphate <=> 2-(2-Carboxy-4-methylthiazol-5-yl)ethyl phosphate. Reaction R09977. No gene is listed for this step.
6. New starting compound: Aminoimidazole ribotide <=> 4-Amino-2-methyl-5-(phosphooxymethyl)pyrimidine. Aminoimidazole ribotide + S-Adenosyl-L-methionine <=> 4-Amino-2-methyl-5-(phosphooxymethyl)pyrimidine + 5'-Deoxyadenosine + L-Methionine + Formate + CO (R03472, EC 4.1.99.17). Catalysed by phosphomethylpyrimidine synthase: thiC (ETAF_0151).
7. 4-Amino-2-methyl-5-(phosphooxymethyl)pyrimidine <=> 4-Amino-5-hydroxymethyl-2-methylpyrimidine diphosphate. Reaction R04509 (ETAF_0987), as in step 3 of module M00899.
8. 4-Amino-5-hydroxymethyl-2-methylpyrimidine diphosphate + 2-(2-Carboxy-4-methylthiazol-5-yl)ethyl phosphate <=> Thiamin monophosphate. 4-Amino-5-hydroxymethyl-2-methylpyrimidine diphosphate + 2-(2-Carboxy-4-methylthiazol-5-yl)ethyl phosphate <=> Thiamin monophosphate + Diphosphate + CO2 (R10712, EC 2.5.1.3). Catalysed by thiamine-phosphate pyrophosphorylase: ETAF_0150.
9. Thiamin monophosphate <=> Thiamin diphosphate. ATP + Thiamin monophosphate <=> ADP + Thiamin diphosphate (R00617, EC 2.7.4.16). Catalysed by thiamine-monophosphate kinase: ETAF_0910.

[Dissimilatory nitrate reduction, nitrate => ammonia (module M00530, partly present)]
1. Nitrate <=> Nitrite. Nitrite + Acceptor + H2O <=> Nitrate + Reduced acceptor (R00798, EC 1.7.99.-). Catalysed by nitrate reductase / nitrite oxidoreductase, alpha subunit: ETAF_0219; nitrate reductase / nitrite oxidoreductase, beta subunit: ETAF_0218; nitrate reductase gamma subunit: ETAF_0216; nitrate reductase (cytochrome): ETAF_1042; nitrate reductase (cytochrome), electron transfer subunit: napB (ETAF_1045). Alternatively: Nitrate + Hydroquinone <=> Nitrite + Quinone + H2O (R09497, EC 1.7.5.1). Catalysed by nitrate reductase / nitrite oxidoreductase, alpha subunit: ETAF_0219; nitrate reductase / nitrite oxidoreductase, beta subunit: ETAF_0218; nitrate reductase gamma subunit: ETAF_0216. Alternatively: 2 Ferrocytochrome + Nitrate <=> 2 Ferricytochrome + Nitrite + H2O (R03071, EC 1.9.6.1). Catalysed by nitrate reductase (cytochrome): ETAF_1042.
2. Nitrite <=> Ammonia. Ammonia + 2 H2O + 6 Ferricytochrome c <=> Nitrite + 6 Ferrocytochrome c + 6 H+ (R05712, EC 1.7.2.2). Catalysed by nitrite reductase (cytochrome c-552): ETAF_2534.

[Cysteine biosynthesis, methionine => cysteine (module M00609, partly present)]
1. L-Methionine <=> S-Adenosyl-L-methionine. Orthophosphate + Diphosphate + S-Adenosyl-L-methionine <=> ATP + L-Methionine + H2O (R00177, EC 2.5.1.6). Catalysed by S-adenosylmethionine synthetase: ETAF_2694.
2. S-Adenosyl-L-methionine <=> S-Adenosyl-L-homocysteine. Reaction R10404. No gene is listed for this step.
3. S-Adenosyl-L-homocysteine <=> S-Ribosyl-L-homocysteine. S-Adenosyl-L-homocysteine + H2O <=> S-Ribosyl-L-homocysteine + Adenine (R00194, EC 3.2.2.9). Catalysed by adenosylhomocysteine nucleosidase: ETAF_2513.
4. S-Ribosyl-L-homocysteine <=> L-Homocysteine. S-Ribosyl-L-homocysteine <=> (S)-4,5-Dihydroxypentane-2,3-dione + L-Homocysteine (R01291, EC 4.4.1.21). Catalysed by S-ribosylhomocysteine lyase: luxS (ETAF_2590).
5. L-Homocysteine <=> L-Cystathionine. Reaction R10305. No gene is listed for this step.
6. L-Cystathionine <=> L-Cysteine. Reaction R01001 (ETAF_1741), as in step 2 of module M00338.

[GABA (gamma-Aminobutyrate) shunt (module M00027, partly present)]
1. L-Glutamate <=> 4-Aminobutanoate. L-Glutamate <=> 4-Aminobutanoate + CO2 (R00261, EC 4.1.1.15). Catalysed by glutamate decarboxylase: ETAF_2604.
2. 4-Aminobutanoate <=> Succinate semialdehyde. Reaction R01648 or R10178. No gene is listed for this step.
3. Succinate semialdehyde <=> Succinate. Succinate semialdehyde + NAD+ + H2O <=> Succinate + NADH + H+ (R00713, EC 1.2.1.16). Catalysed by succinate-semialdehyde dehydrogenase / glutarate-semialdehyde dehydrogenase: ETAF_0519. Alternatively: Succinate semialdehyde + NADP+ + H2O <=> Succinate + NADPH + H+ (R00714, EC 1.2.1.16, 1.2.1.79). Catalysed by succinate-semialdehyde dehydrogenase / glutarate-semialdehyde dehydrogenase: ETAF_0519.

[Isoleucine biosynthesis, pyruvate => 2-oxobutanoate (module M00535, partly present)]
1. Pyruvate <=> (R)-2-Methylmalate. Reaction R07399. No gene is listed for this step.
2. (R)-2-Methylmalate <=> 2-Methylmaleate. (R)-2-Methylmalate <=> 2-Methylmaleate + H2O (R03896, EC 4.2.1.35). Catalysed by 3-isopropylmalate/(R)-2-methylmalate dehydratase large subunit: ETAF_0565, ETAF_1836; 3-isopropylmalate/(R)-2-methylmalate dehydratase small subunit: ETAF_0564, ETAF_1791.
3. 2-Methylmaleate <=> D-erythro-3-Methylmalate. 2-Methylmaleate + H2O <=> D-erythro-3-Methylmalate (R03898, EC 4.2.1.35). Catalysed by 3-isopropylmalate/(R)-2-methylmalate dehydratase large subunit: ETAF_0565, ETAF_1836; 3-isopropylmalate/(R)-2-methylmalate dehydratase small subunit: ETAF_0564, ETAF_1791.
4. D-erythro-3-Methylmalate <=> 2-Oxobutanoate. 2-Oxobutanoate + CO2 + NADH + H+ <=> D-erythro-3-Methylmalate + NAD+ (R00994, EC 1.1.1.85). Catalysed by 3-isopropylmalate dehydrogenase: ETAF_0566.

[Ketone body biosynthesis, acetyl-CoA => acetoacetate/3-hydroxybutyrate/acetone (module M00088, partly present)]
1. Acetyl-CoA <=> Acetoacetyl-CoA. 2 Acetyl-CoA <=> CoA + Acetoacetyl-CoA (R00238, EC 2.3.1.9). Catalysed by acetyl-CoA C-acetyltransferase: ETAF_1823, ETAF_1918.
2. Acetoacetyl-CoA + Acetyl-CoA <=> (S)-3-Hydroxy-3-methylglutaryl-CoA. Reaction R01978. No gene is listed for this step.
3. (S)-3-Hydroxy-3-methylglutaryl-CoA <=> Acetoacetate + Acetyl-CoA. (S)-3-Hydroxy-3-methylglutaryl-CoA <=> Acetyl-CoA + Acetoacetate (R01360, EC 4.1.3.4). Catalysed by hydroxymethylglutaryl-CoA lyase: ETAF_1159.
4. Acetoacetate <=> (R)-3-Hydroxybutanoate. (R)-3-Hydroxybutanoate + NAD+ <=> Acetoacetate + NADH + H+ (R01361, EC 1.1.1.30). Catalysed by 3-hydroxybutyrate dehydrogenase: ETAF_1915.
5. From the product of step 3: Acetoacetate <=> Acetone. Reaction R01366. No gene is listed for this step.

[Polyamine biosynthesis, arginine => agmatine => putrescine => spermidine (module M00133, partly present)]
1. L-Arginine <=> Agmatine. L-Arginine <=> Agmatine + CO2 (R00566, EC 4.1.1.19). Catalysed by arginine decarboxylase: speF2 (ETAF_0223), ETAF_2692, ETAF_2732.
2. Agmatine <=> Putrescine. Agmatine + H2O <=> Putrescine + Urea (R01157, EC 3.5.3.11). Catalysed by agmatinase: ETAF_2691.
3. New starting compound: S-Adenosyl-L-methionine <=> S-Adenosylmethioninamine. Reaction R00178. No gene is listed for this step.
4. S-Adenosylmethioninamine + Putrescine <=> Spermidine. Reaction R01920. No gene is listed for this step.

[GDP-DDmanHep biosynthesis, sedoheptulose-7P => GDP-DDmanHep (module M01028, partly present)]
1. Sedoheptulose 7-phosphate <=> D-glycero-alpha-D-manno-Heptose 7-phosphate (R09769, EC 5.3.1.28). Catalysed by D-sedoheptulose 7-phosphate isomerase: ETAF_0723.
2. D-glycero-alpha-D-manno-Heptose 7-phosphate <=> D-glycero-alpha-D-manno-Heptose 1,7-bisphosphate. Reaction R09770. No gene is listed for this step.
3. D-glycero-alpha-D-manno-Heptose 1,7-bisphosphate <=> D-glycero-alpha-D-manno-Heptose 1-phosphate. D-glycero-alpha-D-manno-Heptose 1,7-bisphosphate + H2O <=> D-glycero-alpha-D-manno-Heptose 1-phosphate + Orthophosphate (R09771, EC 3.1.3.83). Catalysed by D-glycero-D-manno-heptose 1,7-bisphosphate phosphatase: ETAF_0504.
4. D-glycero-alpha-D-manno-Heptose 1-phosphate <=> GDP-D-glycero-alpha-D-manno-heptose. Reaction R09772. No gene is listed for this step.

[Further reactions]
  3-Oxohexanoyl-CoA <=> Butanoyl-CoA + Acetyl-CoA. Acetyl-CoA + Butanoyl-CoA <=> CoA + 3-Oxohexanoyl-CoA (R01177, EC 2.3.1.9). Catalysed by acetyl-CoA C-acetyltransferase: ETAF_1823, ETAF_1918.
  3-Oxopropanoate <=> 3-Hydroxypropanoate. 3-Hydroxypropanoate + NADP+ <=> 3-Oxopropanoate + NADPH + H+ (R09289, EC 1.1.1.-). Catalysed by 3-hydroxy acid dehydrogenase / malonic semialdehyde reductase: ydfG (ETAF_1559).
  Propenoyl-CoA <=> Propanoyl-CoA. Propanoyl-CoA + NADP+ <=> Propenoyl-CoA + NADPH + H+ (R00919, EC 1.3.1.-). Catalysed by acrylyl-CoA reductase (NADPH): ETAF_2835.
  Acetaldehyde <=> Acetyl-CoA. Acetaldehyde + CoA + NAD+ <=> Acetyl-CoA + NADH + H+ (R00228, EC 1.2.1.10). Catalysed by acetaldehyde dehydrogenase / alcohol dehydrogenase: ETAF_1398.
  2-Oxoglutarate <=> L-Glutamate. L-Glutamate + NADP+ + H2O <=> 2-Oxoglutarate + Ammonia + NADPH + H+ (R00248, EC 1.4.1.13, 1.4.1.4). Catalysed by glutamate dehydrogenase (NADP+): ETAF_3039; glutamate synthase (NADPH) large chain: ETAF_0478; glutamate synthase (NADPH) small chain: ETAF_0477.
  D-Erythrose 4-phosphate + Glycerone phosphate <=> Sedoheptulose 1,7-bisphosphate. Sedoheptulose 1,7-bisphosphate <=> Glycerone phosphate + D-Erythrose 4-phosphate (R01829, EC 4.1.2.13). Catalysed by fructose-bisphosphate aldolase, class II: ETAF_2685.
  5'-Methylthioadenosine <=> 5-Methylthio-D-ribose. 5'-Methylthioadenosine + H2O <=> Adenine + 5-Methylthio-D-ribose (R01401, EC 3.2.2.9). Catalysed by adenosylhomocysteine nucleosidase: ETAF_2513.
  5'-Methylthioadenosine <=> S-Methyl-5-thio-D-ribose 1-phosphate. 5'-Methylthioadenosine + Orthophosphate <=> Adenine + S-Methyl-5-thio-D-ribose 1-phosphate (R01402, EC 2.4.2.28). Catalysed by purine-nucleoside/S-methyl-5'-thioadenosine phosphorylase / adenosine deaminase: ETAF_2568.
  4-Methylthio-2-oxobutanoic acid <=> L-Methionine. 4-Methylthio-2-oxobutanoic acid + L-Glutamate <=> L-Methionine + 2-Oxoglutarate (R07396, EC 2.6.1.57). Catalysed by aromatic-amino-acid transaminase: ETAF_2875.
  trans-Anhydromevalonate 5-phosphate <=> Isopentenyl phosphate. trans-Anhydromevalonate 5-phosphate <=> Isopentenyl phosphate + CO2 (R12895, EC 4.1.1.126). Catalysed by flavin prenyltransferase: ubiX.
  5-Oxopentanoate <=> Glutarate. 5-Oxopentanoate + NAD+ + H2O <=> Glutarate + NADH + H+ (R02401, EC 1.2.1.20). Catalysed by succinate-semialdehyde dehydrogenase / glutarate-semialdehyde dehydrogenase: ETAF_0519.
  L-Lysine <=> D-Lysine (R00460, EC 5.1.1.10). Catalysed by amino-acid racemase: ETAF_1074.
  Hydroxypyruvate <=> D-Glycerate. D-Glycerate + NAD+ <=> Hydroxypyruvate + NADH + H+ (R01388, EC 1.1.1.81). Catalysed by glyoxylate/hydroxypyruvate reductase: ETAF_1311.
